Galactose metabolism in Microcystis aeruginosa FACHB-905 = DIANCHI905
Subsystem of Microcystis_aeruginosa_DIANCHI905_net_KBase_model (jackmeersman/ComputationalBiologyResearch), a genome-scale metabolic model of Microcystis aeruginosa FACHB-905 = DIANCHI905. It holds 3 reactions and 7 genes.
The model file names no subsystems; reactions are grouped by the subsystem or pathway that their identifiers have in BiGG, VMH, KEGG or MetaCyc, so a group may be only a fragment of its pathway.

1. ATP:D-tagatose-6-phosphate 1-phosphotransferase, EC 2.7.1.11, 2.7.1.144, 2.7.1.56
   ATP + D-Tagatose 6-phosphate <-> ADP + H+ + D-Tagatose 1,6-biphosphate  (cytosol_0)
   Genes: kb|g.25797.CDS.1776 or kb|g.25797.CDS.4397

2. UDPglucose 4-epimerase, EC 5.1.3.2
   UDP-glucose <-> UDP-galactose  (cytosol_0)
   Genes: kb|g.25797.CDS.2212 or kb|g.25797.CDS.4331 or kb|g.25797.CDS.2655 or kb|g.25797.CDS.4777

3. 2 dehydro 3 deoxy D galactonate 6 phosphate D glyceraldehyde 3 phosphate lyase pyruvate forming, EC 4.1.2.21, 4.1.2.55
   2-Dehydro-3-deoxy-D-galactonate 6-phosphate <-> Pyruvate + Glyceraldehyde3-phosphate  (cytosol_0)
   Genes: kb|g.25797.CDS.1999